Others in Acinetobacter baumannii NIPH 2061
Subsystem of AGORA2 Acinetobacter baumannii NIPH 2061, a genome-scale metabolic model of Acinetobacter baumannii NIPH 2061, version 2.01. It holds 4 reactions and 8 genes.

1. Malonate decarboxylase (MALDC), EC 4.1.1.89
   Malonate + H+ → Acetate + CO2  (cytosol)
   Genes: unknown genes and F977_RS12490 and F977_RS12475 and unknown gene and F977_RS12485 and F977_RS12495
   MetaNetX MNXR8903

2. NADPH protein-disulfide oxidoreductase (PRODTHLOX)
   NADP+ + Protein dithiol ⇌ H+ + NADPH + Protein disulfide  (cytosol)
   Genes: F977_RS22280
   MetaNetX MNXR7442

3. Tricarballylate oxidase (TCBO)
   Ubiquinone-8 + Tricarballylate → cis-Aconitate + Ubiquinol-8  (cytosol)
   Genes: F977_RS08150 and F977_RS08155
   MetaNetX MNXR80843

4. Peptide-methionine thioredoxin-disulfide S-oxidoreductase (TRDOXOX)
   H2O + Peptide-L-methionine + Oxidized thioredoxin ⇌ Peptide-L-methionine (R)-S-oxide + Reduced thioredoxin  (cytosol)
   Genes: F977_RS12705
   MetaNetX MNXR85179